Pathway: Polyketide sugar unit biosynthesis - Afipia carboxidovorans OM5 (Goettingen)
KEGG pathway ocg00523
Organism: Afipia carboxidovorans OM5 (Goettingen) (Prokaryotes > Bacteria > Alphaproteobacteria > Afipia)
Projected from a reference pathway through KEGG orthologs, so not all of it need apply to this organism.
Class: Metabolism > Metabolism of terpenoids and polyketides

dTDP-L-Rha biosynthesis, Glc-1P => dTDP-L-Rha (module M00793, complete in this genome)
1) D-Glucose 1-phosphate => dTDP-glucose. dTTP + D-Glucose 1-phosphate <=> Diphosphate + dTDP-glucose (R02328, EC 2.7.7.24). Catalysed by glucose-1-phosphate thymidylyltransferase: rfbA (OCA5_c33920).
2) dTDP-glucose => dTDP-4-oxo-6-deoxy-D-glucose. dTDP-glucose <=> dTDP-4-oxo-6-deoxy-D-glucose + H2O (R06513, EC 4.2.1.46). Catalysed by dTDP-glucose 4,6-dehydratase: rfbB (OCA5_c33900).
3) dTDP-4-oxo-6-deoxy-D-glucose <=> dTDP-4-dehydro-beta-L-rhamnose (R06514, EC 5.1.3.13). Catalysed by dTDP-4-dehydrorhamnose 3,5-epimerase: rfbC1 (OCA5_c33250), rfbC2 (OCA5_c33930).
4) dTDP-4-dehydro-beta-L-rhamnose => dTDP-L-rhamnose. dTDP-L-rhamnose + NADP+ <=> dTDP-4-dehydro-beta-L-rhamnose + NADPH + H+ (R02777, EC 1.1.1.133). Catalysed by dTDP-4-dehydrorhamnose reductase: rfbD (OCA5_c33910).

Modules complete in this genome
dTDP-L-Rha biosynthesis, Glc-1P => dTDP-L-Rha (M00793)
